SRR9220259.asm1 (Gibbons-Lab/2021_microbiome_course_data): Transport, Inner Membrane (part 3 of 3)
Organism: an organism or community that the file does not name
405 reactions and 330 genes.
The model file names no subsystems; reactions are grouped by the subsystem or pathway that their identifiers have in BiGG, VMH, KEGG or MetaCyc, so a group may be only a fragment of its pathway.

269. Phosphatidylglycerophosphate transport via ABC system (n-C16:0, periplasm) (PGP160abcpp)
   ATP [cytosol] + H2O [cytosol] + Phosphatidylglycerophosphate (dihexadecanoyl, n-C16:0) [cytosol] => ADP [cytosol] + H+ [cytosol] + Phosphatidylglycerophosphate (dihexadecanoyl, n-C16:0) [periplasm] + Phosphate [cytosol]
   Genes: k141_16_6
   MetaNetX MNXR102553

270. Phosphatidylglycerophosphate transport via ABC system (n-C16:1, periplasm) (PGP161abcpp)
   ATP [cytosol] + H2O [cytosol] + Phosphatidylglycerophosphate (dihexadec-9-enoyl, n-C16:1) [cytosol] => ADP [cytosol] + H+ [cytosol] + Phosphatidylglycerophosphate (dihexadec-9-enoyl, n-C16:1) [periplasm] + Phosphate [cytosol]
   Genes: k141_16_6
   MetaNetX MNXR102554

271. Phosphatidylglycerophosphate transport via ABC system (n-C18:0, periplasm) (PGP180abcpp)
   ATP [cytosol] + H2O [cytosol] + Phosphatidylglycerophosphate (dioctadecanoyl, n-C18:0) [cytosol] => ADP [cytosol] + H+ [cytosol] + Phosphatidylglycerophosphate (dioctadecanoyl, n-C18:0) [periplasm] + Phosphate [cytosol]
   Genes: k141_16_6
   MetaNetX MNXR102555

272. Phosphatidylglycerophosphate transport via ABC system (n-C18:1, periplasm) (PGP181abcpp)
   ATP [cytosol] + H2O [cytosol] + Phosphatidylglycerophosphate (dioctadec-11-enoyl, n-C18:1) [cytosol] => ADP [cytosol] + H+ [cytosol] + Phosphatidylglycerophosphate (dioctadec-11-enoyl, n-C18:1) [periplasm] + Phosphate [cytosol]
   Genes: k141_16_6
   MetaNetX MNXR102558

273. Phosphate transport in via three Na+ symporter (periplasm) (PIt7ipp)
   3 Sodium [periplasm] + Phosphate [periplasm] => 3 Sodium [cytosol] + Phosphate [cytosol]
   Genes: k141_77_9
   MetaNetX MNXR102874

274. Pantothenate sodium symporter (periplasm) (PNTOt4pp)
   Sodium [periplasm] + (R)-Pantothenate [periplasm] => Sodium [cytosol] + (R)-Pantothenate [cytosol]
   Genes: k141_111_9
   Rhea 29927, 29928; MetaNetX MNXR103054

275. Propanal transport via channel (periplasm) (PPALtpp)
   Propanal [cytosol] <=> Propanal [periplasm]
   MetaNetX MNXR103071

276. H+/Propionate symporter (periplasm) (PPAt2pp)
   H+ [periplasm] + Propionate (n-C3:0) [periplasm] => H+ [cytosol] + Propionate (n-C3:0) [cytosol]
   Genes: k141_35_137
   MetaNetX MNXR103092

277. Na+/Propionate symporter (periplasm) (PPAt4pp)
   Sodium [periplasm] + Propionate (n-C3:0) [periplasm] => Sodium [cytosol] + Propionate (n-C3:0) [cytosol]
   Genes: k141_195_118 or k141_35_137
   MetaNetX MNXR103093

278. 3-phenylpropionate transport via proton symport, reversible (periplasm) (PPPNt2rpp)
   H+ [periplasm] + Phenylpropanoate [periplasm] => H+ [cytosol] + Phenylpropanoate [cytosol]
   Genes: k141_232_15
   MetaNetX MNXR103135

279. L-Prolinylglycine (Pro-Gly) transport via ABC system (periplasm) (PROGLYabcpp)
   ATP [cytosol] + H2O [cytosol] + L-Prolinylglycine [periplasm] => ADP [cytosol] + H+ [cytosol] + Phosphate [cytosol] + L-Prolinylglycine [cytosol]
   Genes: k141_97_26 and k141_97_28 and k141_97_29 and k141_97_30 and k141_97_31
   MetaNetX MNXR103190

280. L-proline transport via ABC system (periplasm) (PROabcpp)
   ATP [cytosol] + H2O [cytosol] + L-Proline [periplasm] => ADP [cytosol] + H+ [cytosol] + Phosphate [cytosol] + L-Proline [cytosol]
   Genes: k141_43_22 or (k141_63_13 and k141_63_14) or (k141_124_113 and k141_124_114 and k141_124_115) or (k141_43_22 and k141_43_23 and k141_43_24) or (k141_242_1 and k141_242_2 and k141_242_3 and k141_242_4)
   Rhea 29815, 29816; MetaNetX MNXR103210

281. L-proline reversible transport via proton symport (periplasm) (PROt2rpp)
   H+ [periplasm] + L-Proline [periplasm] => H+ [cytosol] + L-Proline [cytosol]
   Genes: k141_199_14 or k141_35_90
   Rhea 28963, 28964; MetaNetX MNXR103211

282. Na+/Proline-L symporter (periplasm) (PROt4pp)
   Sodium [periplasm] + L-Proline [periplasm] => Sodium [cytosol] + L-Proline [cytosol]
   Genes: k141_195_118
   Rhea 28967, 28968; MetaNetX MNXR103197

283. Pseudouridine transport via permease (PSURItpp)
   Pseudouridine [periplasm] => Pseudouridine [cytosol]
   Genes: k141_122_26

284. Putrescine transport via ABC system (periplasm) (PTRCabcpp), EC 3.6.3.31
   ATP [cytosol] + H2O [cytosol] + Putrescine [periplasm] => ADP [cytosol] + H+ [cytosol] + Phosphate [cytosol] + Putrescine [cytosol]
   Genes: k141_3_30 or (k141_190_21 and k141_195_18) or (k141_3_29 and k141_3_30) or (k141_3_29 and k141_3_30 and k141_3_32) or (k141_190_20 and k141_190_21 and k141_190_22 and k141_190_23) or (k141_195_18 and k141_195_19 and k141_195_20 and k141_195_21) or (k141_3_29 and k141_3_30 and k141_3_31 and k141_3_32)
   Rhea 29995, 29996; MetaNetX MNXR103338

285. Putrescine/ornithine antiporter (periplasm) (PTRCORNt7pp)
   Ornithine [cytosol] + Putrescine [periplasm] <=> Ornithine [periplasm] + Putrescine [cytosol]
   Genes: k141_219_43
   Rhea 28827, 28828; MetaNetX MNXR103336

286. Arginine/ornithine antiporter (periplasm) (ARGORNt7pp)
   L-Arginine [periplasm] + Ornithine [cytosol] <=> L-Arginine [cytosol] + Ornithine [periplasm]
   Genes: k141_106_7
   Rhea 34991, 34992; MetaNetX MNXR95946

287. Arginine/agmatine antiport (periplasm) (ARGAGMt7pp)
   Agmatine [cytosol] + L-Arginine [periplasm] <=> Agmatine [periplasm] + L-Arginine [cytosol]
   Genes: k141_35_85
   Rhea 29651, 29652; MetaNetX MNXR95938

288. L-arginine transport out via proton antiport (cytoplasm to periplasm) (ARGt3pp)
   L-Arginine [cytosol] + H+ [periplasm] => L-Arginine [periplasm] + H+ [cytosol]
   Genes: k141_75_1
   MetaNetX MNXR95954

289. L-arginine transport via ABC system (periplasm) (ARGabcpp), EC 3.6.3.21
   L-Arginine [periplasm] + ATP [cytosol] + H2O [cytosol] => ADP [cytosol] + L-Arginine [cytosol] + H+ [cytosol] + Phosphate [cytosol]
   Genes: (k141_202_14 and k141_242_1) or (k141_96_121 and k141_96_122 and k141_96_123) or (k141_190_13 and k141_190_14 and k141_190_15 and k141_190_16) or (k141_242_1 and k141_242_2 and k141_242_3 and k141_242_4) or (k141_96_121 and k141_96_122 and k141_96_123 and k141_96_125) or (k141_190_13 and k141_190_14 and k141_190_15 and k141_190_16 and k141_190_17)
   Rhea 29879, 29880; MetaNetX MNXR95952

290. L lysine transport in via proton symport  periplasm (ARGt2pp)
   L-Arginine [periplasm] + H+ [periplasm] => L-Arginine [cytosol] + H+ [cytosol]
   Genes: k141_182_24

291. Ornithine transport via ABC system (periplasm) (ORNabcpp), EC 3.6.3.21
   ATP [cytosol] + H2O [cytosol] + Ornithine [periplasm] => ADP [cytosol] + H+ [cytosol] + Ornithine [cytosol] + Phosphate [cytosol]
   Genes: (k141_96_121 and k141_96_122 and k141_96_123) or (k141_190_15 and k141_190_17 and k141_96_121 and k141_96_122) or (k141_96_121 and k141_96_122 and k141_96_123 and k141_96_125)
   Rhea 29883, 29884; MetaNetX MNXR102222

292. Putrescine transport in via proton symport (PTRCt2pp)
   H+ [periplasm] + Putrescine [periplasm] => H+ [cytosol] + Putrescine [cytosol]
   Genes: k141_169_76 or k141_216_47 or k141_219_43
   Rhea 28891, 28892; MetaNetX MNXR103340

293. Pyridoxamine import (PYDAMtpp)
   Pyridoxamine [periplasm] => Pyridoxamine [cytosol]
   Rhea 28466, 28467; MetaNetX MNXR103358

294. Pyridoxine import (PYDXNtpp)
   Pyridoxine [periplasm] => Pyridoxine [cytosol]
   Rhea 28470, 28471; MetaNetX MNXR103364

295. Pyridoxal import (PYDXtpp)
   Pyridoxal [periplasm] => Pyridoxal [cytosol]
   Rhea 28462, 28463; MetaNetX MNXR103370

296. Pyruvate reversible transport via proton symport (periplasm) (PYRt2rpp)
   H+ [periplasm] + Pyruvate [periplasm] => H+ [cytosol] + Pyruvate [cytosol]
   Genes: k141_35_137
   MetaNetX MNXR103385

297. Pyruvate transport via sodium symport (PYRt4pp)
   Sodium [periplasm] + Pyruvate [periplasm] => Sodium [cytosol] + Pyruvate [cytosol]
   Genes: k141_35_137
   MetaNetX MNXR103387

298. P methyltoluene passive diffusion (P_XYLtpp)
   P-methyltoluene [periplasm] => P-methyltoluene [cytosol]
   MetaNetX MNXR103388

299. Quinateproton symport transport (QUINtpp)
   H+ [periplasm] + Quinate [periplasm] => H+ [cytosol] + Quinate [cytosol]
   Genes: k141_224_21
   MetaNetX MNXR103399

300. D-ribose transport via ABC system (periplasm) (RIBabcpp), EC 3.6.3.17
   ATP [cytosol] + H2O [cytosol] + D-Ribose [periplasm] => ADP [cytosol] + H+ [cytosol] + Phosphate [cytosol] + D-Ribose [cytosol]
   Genes: k141_182_16 or (k141_186_21 and k141_186_22 and k141_186_24) or (k141_186_22 and k141_186_23 and k141_186_24) or (k141_232_26 and k141_60_4 and k141_60_5) or (k141_35_112 and k141_35_113 and k141_35_114) or (k141_60_2 and k141_60_3 and k141_60_4) or (k141_186_21 and k141_186_22 and k141_186_23 and k141_186_24) or (k141_60_2 and k141_60_3 and k141_60_4 and k141_60_5)
   Rhea 29903, 29904; MetaNetX MNXR104034

301. L-rhamnose transport via proton symport (periplasm) (RMNtpp)
   H+ [periplasm] + L-Rhamnose [periplasm] => H+ [cytosol] + L-Rhamnose [cytosol]
   Genes: k141_7_8
   Rhea 29947, 29948; MetaNetX MNXR104041

302. Salmochelin S4 transport via ABC system periplasm (SALCHS4abcpp)
   ATP [cytosol] + H2O [cytosol] + Salmochelin-S4 [cytosol] => ADP [cytosol] + H+ [cytosol] + Phosphate [cytosol] + Salmochelin-S4 [periplasm]
   Genes: k141_16_6 or k141_210_13
   MetaNetX MNXR104260

303. Shikimate transport in via proton symport (periplasm) (SKMt2pp)
   H+ [periplasm] + Shikimate [periplasm] => H+ [cytosol] + Shikimate [cytosol]
   Genes: k141_13_24 or k141_14_2 or k141_224_21
   Rhea 28971, 28972; MetaNetX MNXR104393

304. Sulfite transport via ABC system (periplasm) (SO3abcpp)
   ATP [cytosol] + H2O [cytosol] + Sulfite [periplasm] => ADP [cytosol] + H+ [cytosol] + Phosphate [cytosol] + Sulfite [cytosol]
   Genes: k141_254_19 and k141_254_20 and k141_254_21 and k141_7_19
   MetaNetX MNXR104458

305. Sulfate transport via sodium symport (SO4t4pp_1)
   Sodium [periplasm] + Sulfate [periplasm] => Sodium [cytosol] + Sulfate [cytosol]
   Genes: k141_96_105

306. Sulfoacetate transport via ABC system (periplasm) (SULFACabcpp)
   ATP [cytosol] + H2O [cytosol] + Sulfoacetate [periplasm] => ADP [cytosol] + H+ [cytosol] + Phosphate [cytosol] + Sulfoacetate [cytosol]
   Genes: k141_16_28 or k141_197_21 or (k141_16_25 and k141_16_28) or (k141_16_26 and k141_197_21) or (k141_16_25 and k141_16_26 and k141_16_28) or (k141_197_20 and k141_197_21 and k141_197_22)
   MetaNetX MNXR104645

307. D-tartrate transport via proton symport (3 H) (periplasm) (TARTt2_3pp)
   3 H+ [periplasm] + D-tartrate [periplasm] => 3 H+ [cytosol] + D-tartrate [cytosol]
   Genes: k141_35_78
   MetaNetX MNXR104725

308. Taurine transport via ABC system (periplasm) (TAURabcpp), EC 3.6.3.36
   ATP [cytosol] + H2O [cytosol] + Taurine [periplasm] => ADP [cytosol] + H+ [cytosol] + Phosphate [cytosol] + Taurine [cytosol]
   Genes: k141_197_21 or (k141_16_26 and k141_197_21) or (k141_16_25 and k141_16_26 and k141_16_28) or (k141_197_20 and k141_197_21 and k141_197_22)
   Rhea 14613, 14614; MetaNetX MNXR104732

309. Thiocyanate transport via diffusion  periplasm to periplasm (TCYNTtpp)
   Thiocyanate [periplasm] <=> Thiocyanate [cytosol]
   Genes: none (spontaneous)

310. Thymidine transport in via proton symport (periplasm) (THMDt2pp)
   H+ [periplasm] + Thymidine [periplasm] => H+ [cytosol] + Thymidine [cytosol]
   Genes: k141_14_6 or k141_241_18
   Rhea 29955, 29956; MetaNetX MNXR104818

311. Thiamine transport via ABC system (periplasm) (THMabcpp)
   ATP [cytosol] + H2O [cytosol] + Thiamin [periplasm] => ADP [cytosol] + H+ [cytosol] + Phosphate [cytosol] + Thiamin [cytosol]
   Genes: k141_255_43 and k141_255_44 and k141_255_45
   MetaNetX MNXR138862

312. Thymine transport out via proton antiport  periplasm (THYMt4pp)
   H+ [periplasm] + Thymine [periplasm] => H+ [cytosol] + Thymine [cytosol]
   Genes: k141_200_4

313. Trinitrotoluene transport via diffusion  periplasm to cytosol  irreversible (TNTtpp)
   2 4 6 Trinitrotoluene [periplasm] => 2 4 6 Trinitrotoluene [cytosol]

314. Tetracycline transport (TTRCYCt2pp)
   H+ [periplasm] + Tetracycline [periplasm] => H+ [cytosol] + Tetracycline [cytosol]

315. Uric acid transporter (URATEtpp)
   H+ [periplasm] + Urate [periplasm] => H+ [cytosol] + Urate [cytosol]
   Genes: k141_75_38

316. Uracil transport in via proton symport (periplasm) (URAt2pp)
   H+ [periplasm] + Uracil [periplasm] => H+ [cytosol] + Uracil [cytosol]
   Genes: k141_195_128 or k141_256_11 or k141_99_40
   Rhea 29239, 29240; MetaNetX MNXR105148

317. Urea transport via facilitate diffusion (periplasm) (UREAtpp)
   Urea [periplasm] <=> Urea [cytosol]
   Genes: k141_7_29
   Rhea 32799, 32800; MetaNetX MNXR105156

318. Uridine transport in via proton symport (periplasm) (URIt2pp)
   H+ [periplasm] + Uridine [periplasm] => H+ [cytosol] + Uridine [cytosol]
   Genes: k141_14_6 or k141_241_18
   Rhea 29951, 29952; MetaNetX MNXR105166

319. Xanthine transport in via proton symport (periplasm) (XANt2pp)
   H+ [periplasm] + Xanthine [periplasm] => H+ [cytosol] + Xanthine [cytosol]
   Genes: k141_256_11 or k141_75_38 or k141_99_40
   Rhea 29663, 29664; MetaNetX MNXR105227

320. Xanthosine transport via proton symport (periplasm) (XTSNt2rpp)
   H+ [periplasm] + Xanthosine [periplasm] => H+ [cytosol] + Xanthosine [cytosol]
   Genes: k141_254_3
   Rhea 28939, 28940; MetaNetX MNXR105246

321. L-xylulose transport in via proton symport (periplasm) (XYLUt2pp)
   H+ [periplasm] + L-Xylulose [periplasm] => H+ [cytosol] + L-Xylulose [cytosol]
   Genes: k141_192_26 and k141_192_27 and k141_192_28
   MetaNetX MNXR138930

322. D-xylose transport via ABC system (periplasm) (XYLabcpp)
   ATP [cytosol] + H2O [cytosol] + D-Xylose [periplasm] => ADP [cytosol] + H+ [cytosol] + Phosphate [cytosol] + D-Xylose [cytosol]
   Genes: k141_192_37 and k141_60_3 and k141_97_2
   Rhea 29899, 29900; MetaNetX MNXR105268

323. D-xylose transport in via proton symport (periplasm) (XYLt2pp)
   H+ [periplasm] + D-Xylose [periplasm] => H+ [cytosol] + D-Xylose [cytosol]
   Genes: k141_14_30 or k141_220_32 or k141_240_18
   Rhea 28959, 28960; MetaNetX MNXR105271

324. 4-hydroxybenzoate transport out via antiporter (4HBZt3pp)
   4-Hydroxybenzoate [cytosol] + H+ [periplasm] => 4-Hydroxybenzoate [periplasm] + H+ [cytosol]
   Genes: k141_111_33 and k141_111_34

325. UHBZ1t LPAREN pp RPAREN (UHBZ1t_pp)
   4-Hydroxybenzoate [periplasm] + H+ [periplasm] => 4-Hydroxybenzoate [cytosol] + H+ [cytosol]
   Genes: k141_182_6
   MetaNetX MNXR105109

326. Autoinducer-2 ABC transporter (AI2abcpp)
   ATP [cytosol] + H2O [cytosol] + (2R,4S)-2-methyl-2,3,3,4-tetrahydroxytetrahydrofuran [periplasm] => ADP [cytosol] + H+ [cytosol] + (2R,4S)-2-methyl-2,3,3,4-tetrahydroxytetrahydrofuran [cytosol] + Phosphate [cytosol]
   Genes: k141_132_4 and k141_132_5 and k141_132_6 and k141_132_7

327. Quorum signal AI-2 exporter (AI2tpp)
   (2R,4S)-2-methyl-2,3,3,4-tetrahydroxytetrahydrofuran [cytosol] => (2R,4S)-2-methyl-2,3,3,4-tetrahydroxytetrahydrofuran [periplasm]
   Genes: k141_106_11

328. L-alanine transport via ABC system (periplasm) (ALAabcpp)
   L-Alanine [periplasm] + ATP [cytosol] + H2O [cytosol] => ADP [cytosol] + L-Alanine [cytosol] + H+ [cytosol] + Phosphate [cytosol]
   Genes: (k141_124_113 and k141_124_114 and k141_124_115) or (k141_124_113 and k141_124_114 and k141_124_115 and k141_124_116 and k141_124_117) or (k141_124_113 and k141_124_114 and k141_124_115 and k141_124_116 and k141_124_119)
   MetaNetX MNXR95703

329. L-alanine export via facilited diffusion (ALAtpp)
   L-Alanine [cytosol] => L-Alanine [periplasm]
   Genes: k141_43_13

330. L-alanine transport in via proton symport (periplasm) (ALAt2pp)
   L-Alanine [periplasm] + H+ [periplasm] => L-Alanine [cytosol] + H+ [cytosol]
   Genes: k141_23_12 or k141_35_70 or k141_78_31
   Rhea 29443, 29444; MetaNetX MNXR95704

331. L-alanine transport in via sodium symport (periplasm) (ALAt4pp)
   L-Alanine [periplasm] + Sodium [periplasm] => L-Alanine [cytosol] + Sodium [cytosol]
   Genes: k141_113_3
   Rhea 29283, 29284; MetaNetX MNXR95692

332. L-arabinose transport via ABC system (periplasm) (ARBabcpp), EC 3.6.3.17
   L-Arabinose [periplasm] + ATP [cytosol] + H2O [cytosol] => ADP [cytosol] + L-Arabinose [cytosol] + H+ [cytosol] + Phosphate [cytosol]
   Genes: k141_202_28 and k141_202_29 and k141_202_30
   MetaNetX MNXR95935

333. L-arabinose transport via proton antiport (periplasm) (ARBt3ipp)
   L-Arabinose [cytosol] + H+ [periplasm] => L-Arabinose [periplasm] + H+ [cytosol]
   Genes: k141_132_19
   MetaNetX MNXR95937

334. L-arabinose transport via proton symport (periplasm) (ARBt2rpp)
   L-Arabinose [periplasm] + H+ [periplasm] => L-Arabinose [cytosol] + H+ [cytosol]
   Genes: k141_220_32
   MetaNetX MNXR95936

335. Lysine/Cadaverine antiporter (periplasm) (CADVtpp)
   1,5-Diaminopentane [cytosol] + H+ [periplasm] + L-Lysine [periplasm] => 1,5-Diaminopentane [periplasm] + H+ [cytosol] + L-Lysine [cytosol]
   Genes: k141_35_68
   MetaNetX MNXR96445

336. L-lysine transport out via proton antiport (cytoplasm to periplasm) (LYSt3pp)
   H+ [periplasm] + L-Lysine [cytosol] => H+ [cytosol] + L-Lysine [periplasm]
   Genes: k141_190_2 or k141_75_1
   MetaNetX MNXR101267

337. L-lysine transport via ABC system (periplasm) (LYSabcpp), EC 3.6.3.21
   ATP [cytosol] + H2O [cytosol] + L-Lysine [periplasm] => ADP [cytosol] + H+ [cytosol] + L-Lysine [cytosol] + Phosphate [cytosol]
   Genes: (k141_202_14 and k141_242_1) or (k141_96_121 and k141_96_122 and k141_96_123) or (k141_190_15 and k141_190_17 and k141_96_121 and k141_96_122) or (k141_190_16 and k141_242_1 and k141_96_123 and k141_96_125) or (k141_96_121 and k141_96_122 and k141_96_123 and k141_96_125)
   Rhea 29887, 29888; MetaNetX MNXR101265

338. L-lysine transport in via proton symport (periplasm) (LYSt2pp)
   H+ [periplasm] + L-Lysine [periplasm] => H+ [cytosol] + L-Lysine [cytosol]
   Genes: k141_182_24
   Rhea 28911, 28912; MetaNetX MNXR101266

339. Cadmium (Cd+2) transport out via proton antiport (periplasm) (CD2t4pp)
   Cadmium [cytosol] + H+ [periplasm] + Potassium [periplasm] => Cadmium [periplasm] + H+ [cytosol] + Potassium [cytosol]
   Genes: k141_133_7 or k141_190_130 or (k141_133_7 and k141_7_16)
   MetaNetX MNXR96498

340. Ammonium transport out via K+ antiport (periplasm) (NH4t4pp)
   Potassium [cytosol] + Ammonium [periplasm] => Potassium [periplasm] + Ammonium [cytosol]
   Genes: k141_210_10
   MetaNetX MNXR101952

341. Cobalt transport out via proton antiporter (periplasm) (COBALTt4pp)
   Co2+ [cytosol] + H+ [periplasm] + Potassium [periplasm] => Co2+ [periplasm] + H+ [cytosol] + Potassium [cytosol]
   Genes: k141_133_7 or k141_190_130 or (k141_133_7 and k141_7_16)
   MetaNetX MNXR96822

342. Iron(II) transport out via antiport (periplasm) (FE2t4pp)
   Fe2+ [cytosol] + H+ [periplasm] + Potassium [periplasm] => Fe2+ [periplasm] + H+ [cytosol] + Potassium [cytosol]
   Genes: k141_133_7 or (k141_133_7 and k141_7_16)
   MetaNetX MNXR99507

343. Iron (II) transport via ABC system (GTP) (periplasm) (FE2Gabcpp)
   Fe2+ [periplasm] + GTP [cytosol] + H2O [cytosol] => Fe2+ [cytosol] + GDP [cytosol] + H+ [cytosol] + Phosphate [cytosol]
   Genes: k141_124_68
   MetaNetX MNXR99502

344. H+/K+ gastric/non-gastric P-ATPase and ABC ATPase (periplasm) (HKtpp), EC 3.6.3.10, 3.6.3.12
   ATP [cytosol] + H2O [cytosol] + Potassium [periplasm] => ADP [cytosol] + H+ [periplasm] + Potassium [cytosol] + Phosphate [cytosol]
   Genes: k141_219_48 and k141_219_49 and k141_219_50
   Rhea 16777, 16778; MetaNetX MNXR100657

345. Nickel transport out via antiport (periplasm) (NI2t4pp)
   H+ [periplasm] + Potassium [periplasm] + Nickel [cytosol] => H+ [cytosol] + Potassium [cytosol] + Nickel [periplasm]
   Genes: k141_133_7 or k141_190_130 or (k141_133_7 and k141_7_16)
   MetaNetX MNXR101957

346. Zinc transport out via antiport (periplasm) (ZN2t4pp)
   H+ [periplasm] + Potassium [periplasm] + Zinc [cytosol] => H+ [cytosol] + Potassium [cytosol] + Zinc [periplasm]
   Genes: k141_133_7 or k141_190_130 or (k141_133_7 and k141_7_16)
   MetaNetX MNXR105279

347. D-carnitine transport via ABC system (periplasm) (CRNDabcpp)
   ATP [cytosol] + D-Carnitine [periplasm] + H2O [cytosol] => ADP [cytosol] + D-Carnitine [cytosol] + H+ [cytosol] + Phosphate [cytosol]
   Genes: k141_43_22 and k141_43_23 and k141_43_24
   MetaNetX MNXR96902

348. L-carnitine/D-carnitine antiporter (periplasm) (CRNt8pp)
   D-Carnitine [cytosol] + L-Carnitine [periplasm] => D-Carnitine [periplasm] + L-Carnitine [cytosol]
   Genes: k141_255_71
   MetaNetX MNXR96909

349. D-carnitine outward transport (H+ antiport) (CRNDt2rpp)
   D-Carnitine [periplasm] + H+ [periplasm] => D-Carnitine [cytosol] + H+ [cytosol]
   Genes: k141_35_90
   MetaNetX MNXR96903

350. Chromate transport via ABC system (periplasm) (CRO4abcpp)
   ATP [cytosol] + Chromate [periplasm] + H2O [cytosol] => ADP [cytosol] + Chromate [cytosol] + H+ [cytosol] + Phosphate [cytosol]
   Genes: k141_254_19 and k141_254_20 and k141_254_21 and k141_7_19
   MetaNetX MNXR96912

351. Chromate transport out via proton antiport (cytoplasm to periplasm) (CRO4t3pp)
   Chromate [cytosol] + H+ [periplasm] => Chromate [periplasm] + H+ [cytosol]
   MetaNetX MNXR96913

352. L cystine uptake via ABC system periplasm (CYSIabcpp), EC 3.6.3.21
   ATP [cytosol] + L Cystine [periplasm] + H2O [cytosol] => ADP [cytosol] + L Cystine [cytosol] + H+ [cytosol] + Phosphate [cytosol]
   MetaNetX MNXR97003

353. Cystine efflux transport (CYSItpp)
   L Cystine [cytosol] => L Cystine [periplasm]
   Genes: k141_7_49

354. L-cysteine export via ABC system (cytoplasm to periplasm) (CYSabc2pp), EC 3.6.3.21
   ATP [cytosol] + L-Cysteine [cytosol] + H2O [cytosol] => ADP [cytosol] + L-Cysteine [periplasm] + H+ [cytosol] + Phosphate [cytosol]
   Genes: k141_228_15 and k141_228_16
   Rhea 29783, 29784; MetaNetX MNXR97026

355. L-cysteine uptake via ABC system (periplasm) (CYSabcpp), EC 3.6.3.21
   ATP [cytosol] + L-Cysteine [periplasm] + H2O [cytosol] => ADP [cytosol] + L-Cysteine [cytosol] + H+ [cytosol] + Phosphate [cytosol]
   Genes: k141_202_12 and k141_202_14 and k141_202_15
   Rhea 29783, 29784; MetaNetX MNXR97025

356. L-cysteine export via facilitated transport (CYStpp)
   L-Cysteine [cytosol] => L-Cysteine [periplasm]
   Genes: k141_132_30 or k141_232_59
   Rhea 29655, 29656; MetaNetX MNXR97029

357. D-arabinose transport via ABC system (periplasm) (DARBabcpp)
   D Arabinose [periplasm] + ATP [cytosol] + H2O [cytosol] => ADP [cytosol] + D Arabinose [cytosol] + H+ [cytosol] + Phosphate [cytosol]
   Genes: k141_202_28 and k141_202_29 and k141_202_30
   MetaNetX MNXR95934

358. D-arabinose transport via proton antiport (periplasm) (DARBt3ipp)
   D Arabinose [cytosol] + H+ [periplasm] => D Arabinose [periplasm] + H+ [cytosol]
   Genes: k141_132_19
   MetaNetX MNXR97149

359. D-arabinose transport via proton symport (periplasm) (DARBt2rpp)
   D Arabinose [periplasm] + H+ [periplasm] => D Arabinose [cytosol] + H+ [cytosol]
   Genes: k141_220_32
   MetaNetX MNXR97148

360. Formate transport via proton symport (uptake only, periplasm) (FORt2pp)
   Formate [periplasm] + H+ [periplasm] => Formate [cytosol] + H+ [cytosol]
   Genes: k141_114_13 or k141_36_5 or k141_99_35
   MetaNetX MNXR99621

361. Formate transport via diffusion (cytoplasm to periplasm) (FORtppi)
   Formate [cytosol] => Formate [periplasm]
   Genes: k141_36_5 or k141_99_35
   Rhea 29679, 29680; MetaNetX MNXR99620

362. Oxalate:Formate antiporter (periplasm) (OXFOt4pp)
   Formate [cytosol] + Oxalate [periplasm] <=> Formate [periplasm] + Oxalate [cytosol]
   Genes: k141_97_24
   MetaNetX MNXR102242

363. Glycine transport in via proton symport (periplasm) (GLYt2pp)
   Glycine [periplasm] + H+ [periplasm] => Glycine [cytosol] + H+ [cytosol]
   Genes: k141_23_12 or k141_41_108 or k141_78_31
   Rhea 28899, 28900; MetaNetX MNXR100368

364. Glycine transport via facillitated diffusion (GLYtpp)
   Glycine [cytosol] <=> Glycine [periplasm]
   Genes: k141_7_29

365. Glycine transport in via sodium symport (periplasm) (GLYt4pp)
   Glycine [periplasm] + Sodium [periplasm] => Glycine [cytosol] + Sodium [cytosol]
   Genes: k141_113_3
   MetaNetX MNXR100351

366. Guanosine transport in via proton symport (periplasm) (GSNt2pp)
   Guanosine [periplasm] + H+ [periplasm] => Guanosine [cytosol] + H+ [cytosol]
   Genes: k141_14_6
   MetaNetX MNXR100434

367. Guanosine transport out via proton antiport (periplasm) (GSNt3pp)
   Guanosine [cytosol] + H+ [periplasm] => Guanosine [periplasm] + H+ [cytosol]
   Genes: k141_240_5

368. Glutathione export via ABC system (cytoplasm to periplasm) (GTHRDabc2pp)
   ATP [cytosol] + Reduced glutathione [cytosol] + H2O [cytosol] => ADP [cytosol] + Reduced glutathione [periplasm] + H+ [cytosol] + Phosphate [cytosol]
   Genes: k141_210_12 or (k141_228_15 and k141_228_16)
   Rhea 29787, 29788; MetaNetX MNXR100447

369. Reduced glutathione via ABC system (periplasm) (GTHRDabcpp)
   ATP [cytosol] + Reduced glutathione [periplasm] + H2O [cytosol] => ADP [cytosol] + Reduced glutathione [cytosol] + H+ [cytosol] + Phosphate [cytosol]
   Genes: k141_190_47 and k141_190_48 and k141_190_49 and k141_190_50
   Rhea 29787, 29788; MetaNetX MNXR100448

370. L-isoleucine transport via ABC system (periplasm) (ILEabcpp)
   ATP [cytosol] + H2O [cytosol] + L-Isoleucine [periplasm] => ADP [cytosol] + H+ [cytosol] + L-Isoleucine [cytosol] + Phosphate [cytosol]
   Genes: (k141_124_113 and k141_124_114 and k141_124_115 and k141_124_119) or (k141_242_1 and k141_242_2 and k141_242_3 and k141_242_4) or (k141_124_113 and k141_124_114 and k141_124_115 and k141_124_116 and k141_124_117) or (k141_124_113 and k141_124_114 and k141_124_115 and k141_124_116 and k141_124_119)
   Rhea 29819, 29820; MetaNetX MNXR100821

371. L-isoleucine transport out via proton antiport (periplasm) (ILEt3pp)
   H+ [periplasm] + L-Isoleucine [cytosol] => H+ [cytosol] + L-Isoleucine [periplasm]
   Genes: k141_35_60

372. L-isoleucine reversible transport via proton symport (periplasm) (ILEt2rpp)
   H+ [periplasm] + L-Isoleucine [periplasm] => H+ [cytosol] + L-Isoleucine [cytosol]
   Genes: k141_199_15
   MetaNetX MNXR100822

373. Inosine transport in via proton symport (periplasm) (INSt2pp)
   H+ [periplasm] + Inosine [periplasm] => H+ [cytosol] + Inosine [cytosol]
   Genes: k141_14_6 or k141_241_18 or k141_254_3
   Rhea 29963, 29964; MetaNetX MNXR100850

374. Inosine transport out via proton antiport (perisplasm) (INSt3pp)
   H+ [periplasm] + Inosine [cytosol] => H+ [cytosol] + Inosine [periplasm]
   Genes: k141_240_5

375. Lactose transport via proton aniport (periplasm) (LCTSt3ipp)
   H+ [periplasm] + Lactose [cytosol] => H+ [cytosol] + Lactose [periplasm]
   Genes: k141_122_20 or k141_132_19
   Rhea 28863, 28864; MetaNetX MNXR101026

376. Lactose transport via proton symport (periplasm) (LCTStpp)
   H+ [periplasm] + Lactose [periplasm] => H+ [cytosol] + Lactose [cytosol]
   Genes: k141_197_2
   Rhea 28867, 28868; MetaNetX MNXR101025

377. L-leucine transport via ABC system (periplasm) (LEUabcpp)
   ATP [cytosol] + H2O [cytosol] + L-Leucine [periplasm] => ADP [cytosol] + H+ [cytosol] + L-Leucine [cytosol] + Phosphate [cytosol]
   Genes: (k141_124_113 and k141_124_114 and k141_124_115) or (k141_124_113 and k141_124_114 and k141_124_115 and k141_124_116) or (k141_124_113 and k141_124_114 and k141_124_115 and k141_124_119) or (k141_242_1 and k141_242_2 and k141_242_3 and k141_242_4) or (k141_124_113 and k141_124_114 and k141_124_115 and k141_124_116 and k141_124_117) or (k141_124_113 and k141_124_114 and k141_124_115 and k141_124_116 and k141_124_119)
   Rhea 29807, 29808; MetaNetX MNXR101054

378. L-leucine transport out via proton antiport (periplasm) (LEUt3pp)
   H+ [periplasm] + L-Leucine [cytosol] => H+ [cytosol] + L-Leucine [periplasm]
   Genes: k141_35_60 or k141_41_105

379. L-leucine reversible transport via proton symport (periplasm) (LEUt2rpp)
   H+ [periplasm] + L-Leucine [periplasm] => H+ [cytosol] + L-Leucine [cytosol]
   Genes: k141_199_15
   MetaNetX MNXR101055

380. Melibiose transport in via symport (periplasm) (MELIBt2pp)
   H+ [periplasm] + Melibiose [periplasm] => H+ [cytosol] + Melibiose [cytosol]
   Genes: k141_197_2 or k141_204_82 or k141_240_18
   MetaNetX MNXR138587

381. Melibiose transport in via antiport (periplasm) (MELIBt3ipp)
   H+ [periplasm] + Melibiose [cytosol] => H+ [cytosol] + Melibiose [periplasm]
   Genes: k141_132_19
   MetaNetX MNXR138588

382. L-methionine transport via ABC system (periplasm) (METabcpp)
   ATP [cytosol] + H2O [cytosol] + L-Methionine [periplasm] => ADP [cytosol] + H+ [cytosol] + L-Methionine [cytosol] + Phosphate [cytosol]
   Genes: (k141_95_14 and k141_95_15) or (k141_95_13 and k141_95_14 and k141_95_15) or (k141_242_1 and k141_242_2 and k141_242_3 and k141_242_4)
   Rhea 29779, 29780; MetaNetX MNXR101489

383. L-methionine tranport out via proton antiport (periplasm) (METt3pp)
   H+ [periplasm] + L-Methionine [cytosol] => H+ [cytosol] + L-Methionine [periplasm]
   Genes: k141_35_60 or k141_41_105

384. Manganese transport in via permease (no H+) (MN2tipp)
   Manganese [cytosol] => Manganese [periplasm]
   Genes: k141_41_128

385. Manganese (Mn+2) transport in via proton symport (periplasm) (MNt2pp)
   H+ [periplasm] + Manganese [periplasm] => H+ [cytosol] + Manganese [cytosol]
   Genes: k141_241_16 or (k141_212_3 and k141_212_4 and k141_212_5)
   Rhea 29007, 29008; MetaNetX MNXR101681

386. Protoheme transport via ABC system  periplasm to cytosol (PHEME2abcpp)
   ATP [cytosol] + H2O [cytosol] + Protoheme [periplasm] => ADP [cytosol] + H+ [cytosol] + Protoheme [cytosol] + Phosphate [cytosol]
   Genes: k141_104_10 and k141_104_11 and k141_104_6 and k141_6_3

387. Protoheme transport via ABC system (periplasm) (PHEMEabcpp), EC 3.6.3.41
   ATP [cytosol] + H2O [cytosol] + Protoheme [cytosol] => ADP [cytosol] + H+ [cytosol] + Protoheme [periplasm] + Phosphate [cytosol]
   Genes: (k141_96_10 and k141_96_8 and k141_96_9) or (k141_96_10 and k141_96_6 and k141_96_7 and k141_96_8 and k141_96_9)
   Rhea 19261, 19262; MetaNetX MNXR102624

388. L-phenylalanine reversible transport via proton symport (periplasm) (PHEt2rpp)
   H+ [periplasm] + L-Phenylalanine [periplasm] => H+ [cytosol] + L-Phenylalanine [cytosol]
   Genes: k141_124_132 or k141_133_6 or k141_221_2 or k141_255_2
   Rhea 28923, 28924; MetaNetX MNXR102635

389. L-phenylalanine transport out (periplasm) (PHEtipp)
   L-Phenylalanine [cytosol] => L-Phenylalanine [periplasm]
   Genes: k141_221_2

390. L-serine reversible transport via proton symport (periplasm) (SERt2rpp)
   H+ [periplasm] + L-Serine [periplasm] => H+ [cytosol] + L-Serine [cytosol]
   Genes: k141_220_80 or k141_80_21
   Rhea 28887, 28888; MetaNetX MNXR104352

391. L-serine export via facilitated transport (SERtpp)
   L-Serine [cytosol] => L-Serine [periplasm]
   Genes: k141_132_30

392. L-serine via sodium symport (periplasm) (SERt4pp)
   Sodium [periplasm] + L-Serine [periplasm] => Sodium [cytosol] + L-Serine [cytosol]
   Genes: k141_189_9
   Rhea 29575, 29576; MetaNetX MNXR104346

393. Spermidine transport via ABC system (periplasm) (SPMDabcpp), EC 3.6.3.31
   ATP [cytosol] + H2O [cytosol] + Spermidine [periplasm] => ADP [cytosol] + H+ [cytosol] + Phosphate [cytosol] + Spermidine [cytosol]
   Genes: (k141_190_21 and k141_195_18) or (k141_3_29 and k141_3_30) or (k141_3_29 and k141_3_30 and k141_3_32) or (k141_195_18 and k141_195_19 and k141_195_20 and k141_195_21) or (k141_3_29 and k141_3_30 and k141_3_31 and k141_3_32)
   Rhea 29999, 30000; MetaNetX MNXR104494

394. Spermidine transport out via proton antiport (periplasm) (SPMDt3pp)
   H+ [periplasm] + Spermidine [cytosol] => H+ [cytosol] + Spermidine [periplasm]
   Genes: k141_106_12 and k141_106_13
   Rhea 28735, 28736; MetaNetX MNXR104497

395. L-threonine transport via ABC system (periplasm) (THRabcpp)
   ATP [cytosol] + H2O [cytosol] + L-Threonine [periplasm] => ADP [cytosol] + H+ [cytosol] + Phosphate [cytosol] + L-Threonine [cytosol]
   Genes: (k141_124_113 and k141_124_114 and k141_124_115 and k141_124_116 and k141_124_117) or (k141_124_113 and k141_124_114 and k141_124_115 and k141_124_116 and k141_124_119)
   MetaNetX MNXR104849

396. L-threonine efflux transport via proton antiport (periplasm) (THRt2pp)
   H+ [periplasm] + L-Threonine [cytosol] => H+ [cytosol] + L-Threonine [periplasm]
   Genes: k141_190_69 or k141_78_55
   Rhea 28995, 28996; MetaNetX MNXR104851

397. L-threonine reversible transport via proton symport (periplasm) (THRt2rpp)
   H+ [periplasm] + L-Threonine [periplasm] => H+ [cytosol] + L-Threonine [cytosol]
   Genes: k141_80_21
   Rhea 28883, 28884; MetaNetX MNXR104850

398. L-threonine  via sodium symport (periplasm) (THRt4pp)
   Sodium [periplasm] + L-Threonine [periplasm] => Sodium [cytosol] + L-Threonine [cytosol]
   Genes: k141_189_9
   MetaNetX MNXR104842

399. L-tryptophan reversible transport via proton symport (periplasm) (TRPt2rpp)
   H+ [periplasm] + L-Tryptophan [periplasm] => H+ [cytosol] + L-Tryptophan [cytosol]
   Genes: k141_124_132 or k141_213_38 or k141_221_2 or k141_255_2 or k141_69_60
   Rhea 28879, 28880; MetaNetX MNXR104950

400. L-tryptophan transport out (periplasm) (TRPtipp)
   L-Tryptophan [cytosol] => L-Tryptophan [periplasm]
   Genes: k141_221_2

401. L-tyrosine reversible transport via proton symport (periplasm) (TYRt2rpp)
   H+ [periplasm] + L-Tyrosine [periplasm] => H+ [cytosol] + L-Tyrosine [cytosol]
   Genes: k141_124_132 or k141_133_6 or k141_202_22 or k141_221_2 or k141_255_2
   Rhea 28875, 28876; MetaNetX MNXR105003

402. L-tyrosine transport out (periplasm) (TYRtipp)
   L-Tyrosine [cytosol] => L-Tyrosine [periplasm]
   Genes: k141_221_2

403. L-valine transport via ABC system (periplasm) (VALabcpp)
   ATP [cytosol] + H2O [cytosol] + L-Valine [periplasm] => ADP [cytosol] + H+ [cytosol] + Phosphate [cytosol] + L-Valine [cytosol]
   Genes: (k141_124_113 and k141_124_114 and k141_124_115 and k141_124_119) or (k141_242_1 and k141_242_2 and k141_242_3 and k141_242_4) or (k141_124_113 and k141_124_114 and k141_124_115 and k141_124_116 and k141_124_117) or (k141_124_113 and k141_124_114 and k141_124_115 and k141_124_116 and k141_124_119)
   Rhea 29803, 29804; MetaNetX MNXR105187

404. L-valine transport out via proton antiport (periplasm) (VALt3pp)
   H+ [periplasm] + L-Valine [cytosol] => H+ [cytosol] + L-Valine [periplasm]
   Genes: k141_35_60 or (k141_43_26 and k141_43_27)

405. L-valine reversible transport via proton symport (periplasm) (VALt2rpp)
   H+ [periplasm] + L-Valine [periplasm] => H+ [cytosol] + L-Valine [cytosol]
   Genes: k141_199_15 or (k141_43_26 and k141_43_27)
   MetaNetX MNXR105188